# De Novo Triacylglycerol Biosynthesis TG(22:0/20:4(5Z,8Z,11Z,14Z)/18:1(11Z)) (PW155078)

Organism: Bos taurus
Category: Metabolic
Propagated by homology from PW020731

## Description
A triglyceride (TG, triacylglycerol, TAG, or triacylglyceride) is an ester derived from glycerol and three fatty acids. Triglycerides are the main constituents of body fat in humans and other animals, as well as vegetable fat. They are also present in the blood to enable the bidirectional transference of adipose fat and blood glucose from the liver, and are a major component of human skin oils. (Wikipedia) De novo biosynthesis of triglycerides is also known as the phosphatidic acid pathway, and it is mainly associated with the liver and adipose tissue. All membrane-localized enzymes are coloured dark green in the image. First, dihydroxyacetone phosphate (or glycerone phosphate) from glycolysis is used by the cytosolic enzyme glycerol-3-phosphate dehydrogenase [NAD(+)] to synthesize sn-glycerol 3-phosphate. Second, the mitochondrial outer membrane enzyme glycerol-3-phosphate acyltransferase esterifies an acyl-group to the sn-1 position of sn-glycerol 3-phosphate to form 1-acyl-sn-glycerol 3-phosphate (lysophosphatidic acid or LPA). The next three steps are localized to the endoplasmic reticulum membrane. The enzyme 1-acyl-sn-glycerol-3-phosphate acyltransferase converts LPA into phosphatidic acid (1,2-diacyl-sn-glycerol 3-phosphate) by esterifying an acyl-group to the sn-2 position of the glycerol backbone. Next, magnesium-dependent phosphatidate phosphatase catalyzes the conversion of phosphatidic acid into diacylglycerol. Last, the enzyme diacylglycerol O-acyltransferase synthesizes triacylglycerol from diacylglycerol and a fatty acyl-CoA.

## Reactions among these elements
1. Dihydroxyacetone phosphate + NADH => Glycerol 3-phosphate + NAD; catalyst: Glycerol-3-phosphate dehydrogenase [NAD(+)], cytoplasmic (GPD1)
2. Docosanoyl-CoA + Glycerol 3-phosphate => Coenzyme A + LysoPA(22:0/0:0); catalyst: Glycerol-3-phosphate acyltransferase (GNPAT)
3. LysoPA(22:0/0:0) + Arachidonyl-CoA => Coenzyme A + PA(22:0/20:4(5Z,8Z,11Z,14Z)); catalyst: 1-Acyl-sn-glycerol-3-phosphate acyltransferase
4. PA(22:0/20:4(5Z,8Z,11Z,14Z)) + Water => DG(22:0/20:4(5Z,8Z,11Z,14Z)/0:0) + Phosphate; catalyst: Phosphatidate phosphatase
5. DG(22:0/20:4(5Z,8Z,11Z,14Z)/0:0) + cis-Vaccenoyl-CoA => TG(22:0/20:4(5Z,8Z,11Z,14Z)/18:1(11Z)) + Coenzyme A; catalyst: Diacylglycerol O-acyltransferase

## Proteins
Glycerol-3-phosphate dehydrogenase [NAD(+)], cytoplasmic (GPD1, Q5EA88)

## Metabolites
Arachidonyl-CoA; cis-Vaccenoyl-CoA; Coenzyme A; DG(22:0/20:4(5Z,8Z,11Z,14Z)/0:0); Dihydroxyacetone phosphate; Docosanoyl-CoA; Glycerol 3-phosphate; Hydrogen Ion; LysoPA(22:0/0:0); NAD; NADH; PA(22:0/20:4(5Z,8Z,11Z,14Z)); Phosphate; TG(22:0/20:4(5Z,8Z,11Z,14Z)/18:1(11Z)); Water